SRR9206083.asm1 (Gibbons-Lab/2021_microbiome_course_data): ATP-driven transport
Organism: an organism or community that the file does not name
10 reactions and 6 genes.
The model file names no subsystems; reactions are grouped by the subsystem or pathway that their identifiers have in BiGG, VMH, KEGG or MetaCyc, so a group may be only a fragment of its pathway.

- L-Arginine [extracellular space] + ATP [cytosol] + H2O [cytosol] -> ADP [cytosol] + L-Arginine [cytosol] + H+ [cytosol] + Phosphate [cytosol]. L-arginine transport via ABC system (EC 3.6.3.21), encoded by k141_26_14 or k141_37_138 or k141_81_61.
- L-Asparagine [extracellular space] + ATP [cytosol] + H2O [cytosol] -> ADP [cytosol] + L-Asparagine [cytosol] + H+ [cytosol] + Phosphate [cytosol]. L-asparagine transport via ABC system, encoded by k141_26_14 or k141_37_138 or k141_81_61.
- ATP [cytosol] + Glycine [extracellular space] + H2O [cytosol] -> ADP [cytosol] + Glycine [cytosol] + H+ [cytosol] + Phosphate [cytosol]. Glycine transport via ABC system, encoded by k141_26_14 or k141_37_138 or k141_81_61.
- ATP [cytosol] + H2O [cytosol] + L-Lysine [extracellular space] -> ADP [cytosol] + H+ [cytosol] + L-Lysine [cytosol] + Phosphate [cytosol]. L-lysine transport via ABC system (EC 3.6.3.21), encoded by k141_26_14 or k141_37_138 or k141_81_61.
- ATP [cytosol] + H2O [cytosol] + Sodium [extracellular space] -> ADP [cytosol] + H+ [cytosol] + Sodium [cytosol] + Phosphate [cytosol]. NAabc, encoded by k141_23_31 or k141_37_90.
- ATP [cytosol] + H2O [cytosol] + L-Phenylalanine [extracellular space] -> ADP [cytosol] + H+ [cytosol] + L-Phenylalanine [cytosol] + Phosphate [cytosol]. PHEabc, encoded by k141_26_14 or k141_37_138 or k141_81_61.
- ATP [cytosol] + H2O [cytosol] + L-Serine [extracellular space] -> ADP [cytosol] + H+ [cytosol] + Phosphate [cytosol] + L-Serine [cytosol]. L-serine transport via ABC system, encoded by k141_26_14 or k141_37_138 or k141_81_61.
- ATP [cytosol] + H2O [cytosol] + L-Threonine [extracellular space] -> ADP [cytosol] + H+ [cytosol] + Phosphate [cytosol] + L-Threonine [cytosol]. L-threonine transport via ABC system, encoded by k141_26_14 or k141_37_138 or k141_81_61 or k141_8_6.
- ATP [cytosol] + H2O [cytosol] + L-Tryptophan [extracellular space] -> ADP [cytosol] + H+ [cytosol] + Phosphate [cytosol] + L-Tryptophan [cytosol]. TRPabc, encoded by k141_26_14 or k141_37_138 or k141_81_61.
- ATP [cytosol] + H2O [cytosol] + L-Tyrosine [extracellular space] -> ADP [cytosol] + H+ [cytosol] + Phosphate [cytosol] + L-Tyrosine [cytosol]. TYRabc, encoded by k141_26_14 or k141_37_138 or k141_81_61.